1262695.0 (lanl/friendlyNets): D-Glutamine and D-glutamate metabolism
Organism: Alistipes sp. CAG:435
3 reactions and 3 genes.
The model file names no subsystems; reactions are grouped by the subsystem or pathway that their identifiers have in BiGG, VMH, KEGG or MetaCyc, so a group may be only a fragment of its pathway.

1. UDP-N-acetylmuramate:L-alanine ligase (ADP-forming) (rxn02286_c0), EC 6.3.2.8
   UDP-MurNAc + ATP + L-Alanine -> UDP-N-acetylmuramoyl-L-alanine + ADP + Phosphate + H+  (cytosol)
   Genes: CDD18488.1

2. UDP-N-acetylmuramoyl-L-alanine:D-glutamate ligase(ADP-forming) (rxn02008_c0), EC 6.3.2.9
   D-Glutamate + ATP + UDP-N-acetylmuramoyl-L-alanine -> ADP + Phosphate + H+ + UDP-N-acetylmuramoyl-L-alanyl-D-glutamate  (cytosol)
   Genes: CDD18485.1

3. glutamate racemase (rxn00193_c0), EC 5.1.1.3
   L-Glutamate <-> D-Glutamate  (cytosol)
   Genes: CDD18421.1